Vitamin B2 metabolism in Lactococcus lactis subsp cremoris A76
Subsystem of AGORA2 Lactococcus lactis subsp cremoris A76, a genome-scale metabolic model of Lactococcus lactis subsp cremoris A76, version 2.01. It holds 11 reactions and 7 genes.
Reactions are grouped by the subsystem they have in other AGORA2 strains.

1. 3,4-Dihydroxy-2-butanone-4-phosphate synthase, EC 4.1.99.12
   D-ribulose 5-phosphate(2-) → 3,4-dihydroxy-2-butanone 4-phosphate + Formate + proton  (cytoplasm)
   Genes: LLH_RS07230 and LLH_RS07230
   MetaNetX MNXR26412

2. riboflavin synthase, EC 2.5.1.9
   4-(1-D-Ribitylamino)-5-aminouracil + 3,4-dihydroxy-2-butanone 4-phosphate → 6,7-Dimethyl-8-(1-D-ribityl)lumazine + 2 Water + hydrogenphosphate  (cytoplasm)
   Genes: LLH_RS07225
   MetaNetX MNXR82301

3. riboflavin synthase, EC 2.5.1.9
   2 6,7-Dimethyl-8-(1-D-ribityl)lumazine → 4-(1-D-Ribitylamino)-5-aminouracil + Riboflavin  (cytoplasm)
   Genes: LLH_RS07235
   MetaNetX MNXR84099

4. Riboflavin Kinase, EC 2.7.1.26
   ATP + Riboflavin → ADP + FMN + proton  (cytoplasm)
   Genes: LLH_RS05935 and LLH_RS05935
   KEGG R00549; MetaNetX MNXR103429

5. FMN Adenylyltransferase, EC 2.7.7.2
   ATP + FMN + proton → Flavin adenine dinucleotide oxidized + Diphosphate  (cytoplasm)
   Genes: LLH_RS05935 and LLH_RS05935
   Rhea 17240; KEGG R00161; MetaNetX MNXR95501

6. Ferroxidase, EC 1.16.3.1
   4 Fe2+ + 4 proton + O2 → 4 Fe3+ + 2 Water  (cytoplasm)
   Genes: LLH_RS11160
   MetaNetX MNXR2250

7. GTP cyclohydrolase II, EC 3.5.4.25
   GTP + 3 Water → 2,5-Diamino-6-hydroxy-4-(5-phosphoribosylamino)-pyrimidine + Formate + 2 proton + Diphosphate  (cytoplasm)
   Genes: LLH_RS07230
   MetaNetX MNXR2835

8. diaminohydroxyphosphoribosylaminopyrimidine deaminase, EC 3.5.4.26
   2,5-Diamino-6-hydroxy-4-(5-phosphoribosylamino)-pyrimidine + Water + proton → 5-Amino-6-(5-phosphoribosylamino)uracil + Ammonium  (cytoplasm)
   MetaNetX MNXR82287

9. 5-amino-6-(5-phosphoribosylamino)uracil reductase, EC 1.1.1.193
   5-Amino-6-(5-phosphoribosylamino)uracil + proton + Nicotinamide adenine dinucleotide phosphate - reduced → 5-Amino-6-(5-phosphoribitylamino)uracil + Nicotinamide adenine dinucleotide phosphate  (cytoplasm)
   MetaNetX MNXR745

10. pyrimidine phosphatase, EC 3.1.3.-
   5-Amino-6-(5-phosphoribitylamino)uracil + Water → 4-(1-D-Ribitylamino)-5-aminouracil + hydrogenphosphate  (cytoplasm)
   MetaNetX MNXR4352

11. GTP diphosphokinase, EC 2.7.6.5
   ATP + GTP → AMP + Guanosine 3-diphosphate 5-triphosphate + proton  (cytoplasm)
   Genes: LLH_RS00700 or LLH_RS02090
   MetaNetX MNXR69192